Eicosanoid metabolism in Mus musculus (part 1 of 2)
Subsystem of Mus musculus (SchroederLabWSU/ecMMU1868-TPS), a genome-scale metabolic model of Mus musculus. It holds 198 reactions and 38 genes.

1. Prostaglandin-Endoperoxide Synthase (HMR_1305_EXP_1)
   Arachidonate [endoplasmic_reticulum] + 2 Oxygen [endoplasmic_reticulum] + 0.00363418 prot_Q05769 [cytoplasm] => Prostaglandin-G2 [endoplasmic_reticulum]
   Genes: Ptgs2

2. Prostaglandin-Endoperoxide Synthase (HMR_1307_EXP_1)
   2 Prostaglandin-G2 [endoplasmic_reticulum] + 0.00363418 prot_Q05769 [cytoplasm] => Oxygen [endoplasmic_reticulum] + 2 Prostaglandin H2 [endoplasmic_reticulum]
   Genes: Ptgs2

3. Prostaglandin-H2 D-isomerase [Precursor] (PGDIr_EXP_1), EC 5.3.99.2
   Prostaglandin H2 [endoplasmic_reticulum] + 2.21654 prot_O09114 [cytoplasm] => Prostaglandin D2 [endoplasmic_reticulum]
   Genes: Ptgds

4. Prostaglandin-H2 D-isomerase [Precursor] (reversible) (PGDIr_REV_EXP_1), EC 5.3.99.2
   Prostaglandin D2 [endoplasmic_reticulum] + 6.15965 prot_O09114 [cytoplasm] => Prostaglandin H2 [endoplasmic_reticulum]
   Genes: Ptgds

5. Prostaglandin-H2 D-isomerase [Precursor] (PGDIr_EXP_2), EC 5.3.99.2
   Prostaglandin H2 [endoplasmic_reticulum] + 2.44392 prot_Q9JHF7 [cytoplasm] => Prostaglandin D2 [endoplasmic_reticulum]
   Genes: Hpgds

6. Prostaglandin-H2 D-isomerase [Precursor] (reversible) (PGDIr_REV_EXP_2), EC 5.3.99.2
   Prostaglandin D2 [endoplasmic_reticulum] + 0.00282237 prot_Q9JHF7 [cytoplasm] => Prostaglandin H2 [endoplasmic_reticulum]
   Genes: Hpgds

7. Prostaglandin E synthase (PGESr_EXP_1), EC 5.3.99.3
   Prostaglandin H2 [endoplasmic_reticulum] + 0.00289291 prot_A0A0A6YWP8 [cytoplasm] => Prostaglandin E2 [endoplasmic_reticulum]
   Genes: Ptges2

8. Prostaglandin E synthase (reversible) (PGESr_REV_EXP_1), EC 5.3.99.3
   Prostaglandin E2 [endoplasmic_reticulum] + 0.00570466 prot_A0A0A6YWP8 [cytoplasm] => Prostaglandin H2 [endoplasmic_reticulum]
   Genes: Ptges2

9. Prostaglandin E synthase (PGESr_EXP_2), EC 5.3.99.3
   Prostaglandin H2 [endoplasmic_reticulum] + 0.0963278 prot_Q3UDM3 [cytoplasm] => Prostaglandin E2 [endoplasmic_reticulum]
   Genes: Ptges

10. Prostaglandin E synthase (reversible) (PGESr_REV_EXP_2), EC 5.3.99.3
   Prostaglandin E2 [endoplasmic_reticulum] + 0.00210691 prot_Q3UDM3 [cytoplasm] => Prostaglandin H2 [endoplasmic_reticulum]
   Genes: Ptges

11. Prostaglandin I2 synthase (PGISr), EC 5.3.99.4
   Prostaglandin H2 [endoplasmic_reticulum] + 6.46791 prot_O35074 [cytoplasm] => Prostaglandin I2 [endoplasmic_reticulum]
   Genes: Ptgis

12. Prostaglandin I2 synthase (reversible) (PGISr_REV), EC 5.3.99.4
   Prostaglandin I2 [endoplasmic_reticulum] + 0.597977 prot_O35074 [cytoplasm] => Prostaglandin H2 [endoplasmic_reticulum]
   Genes: Ptgis

13. Thromboxane-A synthase (TXASr), EC 5.3.99.5
   Prostaglandin H2 [endoplasmic_reticulum] + 1561.01 prot_F6SG79 [cytoplasm] => Thromboxane A2 [endoplasmic_reticulum]
   Genes: Tbxas1

14. HMR 1315 (HMR_1315)
   Water [endoplasmic_reticulum] + 0.910841 prot_standard [cytoplasm] + Thromboxane A2 [endoplasmic_reticulum] => 9S,11,15S-Trihydroxy-Thromboxa-5Z,13E-Dien-1-Oic Acid [endoplasmic_reticulum]

15. HMR 1315 (reversible) (HMR_1315_REV)
   9S,11,15S-Trihydroxy-Thromboxa-5Z,13E-Dien-1-Oic Acid [endoplasmic_reticulum] + 0.910841 prot_standard [cytoplasm] => Water [endoplasmic_reticulum] + Thromboxane A2 [endoplasmic_reticulum]

16. RE2958 (RE2958C)
   Water [endoplasmic_reticulum] + Prostaglandin I2 [endoplasmic_reticulum] + 0.910841 prot_standard [cytoplasm] => 6-Oxo-Prostaglandin F1Alpha [endoplasmic_reticulum]

17. RE2958 (reversible) (RE2958C_REV)
   6-Oxo-Prostaglandin F1Alpha [endoplasmic_reticulum] + 0.910841 prot_standard [cytoplasm] => Water [endoplasmic_reticulum] + Prostaglandin I2 [endoplasmic_reticulum]

18. RE2079 (RE2079R)
   Prostaglandin D2 [endoplasmic_reticulum] + 0.910841 prot_standard [cytoplasm] => Prostaglandin J2 [endoplasmic_reticulum] + Water [endoplasmic_reticulum]

19. RE2079 (reversible) (RE2079R_REV)
   Prostaglandin J2 [endoplasmic_reticulum] + Water [endoplasmic_reticulum] + 0.910841 prot_standard [cytoplasm] => Prostaglandin D2 [endoplasmic_reticulum]

20. RE3524 (RE3524R)
   Prostaglandin D2 [endoplasmic_reticulum] + 0.910841 prot_standard [cytoplasm] => Delta12-Prostaglandin J2 [endoplasmic_reticulum] + Water [endoplasmic_reticulum]

21. RE3421 (reversible) (RE3421R_REV)
   Delta12-Prostaglandin J2 [endoplasmic_reticulum] + 0.910841 prot_standard [cytoplasm] => Prostaglandin J2 [endoplasmic_reticulum]

22. RE3421 (RE3421R)
   Prostaglandin J2 [endoplasmic_reticulum] + 0.910841 prot_standard [cytoplasm] => Delta12-Prostaglandin J2 [endoplasmic_reticulum]

23. RE3524 (reversible) (RE3524R_REV)
   Delta12-Prostaglandin J2 [endoplasmic_reticulum] + Water [endoplasmic_reticulum] + 0.910841 prot_standard [cytoplasm] => Prostaglandin D2 [endoplasmic_reticulum]

24. Prostaglandin-Endoperoxide Synthase (HMR_1307_EXP_2)
   2 Prostaglandin-G2 [endoplasmic_reticulum] + 0.0036357 prot_P22437 [cytoplasm] => Oxygen [endoplasmic_reticulum] + 2 Prostaglandin H2 [endoplasmic_reticulum]
   Genes: Ptgs1

25. Prostaglandin-Endoperoxide Synthase (HMR_1305_EXP_2)
   Arachidonate [endoplasmic_reticulum] + 2 Oxygen [endoplasmic_reticulum] + 0.0036357 prot_P22437 [cytoplasm] => Prostaglandin-G2 [endoplasmic_reticulum]
   Genes: Ptgs1

26. Arachidonate 15-Lipoxygenase (HMR_1388_EXP_1)
   Dihomo-Gamma-Linolenate + Oxygen + 0.887344 prot_A2CF88 => 15-Hydroperoxyeicosa-8Z,11Z,13E-Trienoate  (cytoplasm)
   Genes: Alox15

27. RE3570 (RE3570C)
   15-Hydroperoxyeicosa-8Z,11Z,13E-Trienoate + 0.910841 prot_standard => 15-Hydroxy-(8Z,11Z,13E)-Eicosatrienoate + Water  (cytoplasm)

28. RE3570 (reversible) (RE3570C_REV)
   15-Hydroxy-(8Z,11Z,13E)-Eicosatrienoate + Water + 0.910841 prot_standard => 15-Hydroperoxyeicosa-8Z,11Z,13E-Trienoate  (cytoplasm)

29. Arachidonate 15-Lipoxygenase (HMR_1388_EXP_2)
   Dihomo-Gamma-Linolenate + Oxygen + 1.98947 prot_B1ASX6 => 15-Hydroperoxyeicosa-8Z,11Z,13E-Trienoate  (cytoplasm)
   Genes: Alox8

30. Prostaglandin-Endoperoxide Synthase (HMR_1390_EXP_1)
   Dihomo-Gamma-Linolenate + 2 Oxygen + 0.00363418 prot_Q05769 => Prostaglandin G1  (cytoplasm)
   Genes: Ptgs2

31. Prostaglandin-Endoperoxide Synthase (HMR_1390_EXP_2)
   Dihomo-Gamma-Linolenate + 2 Oxygen + 0.0036357 prot_P22437 => Prostaglandin G1  (cytoplasm)
   Genes: Ptgs1

32. Leukotriene C4 synthase (LTC4Sr_EXP_1), EC 4.4.1.20
   Reduced Glutathione [endoplasmic_reticulum] + Leukotriene A4 [endoplasmic_reticulum] + 0.0484688 prot_A0A1Y7VLL2 [cytoplasm] => Leukotriene C4 [endoplasmic_reticulum]
   Genes: Ltc4s

33. Gamma-glutamyltransferase 5 (GGT5r), EC 3.4.19.14
   Water [endoplasmic_reticulum] + Leukotriene C4 [endoplasmic_reticulum] + 0.00155933 prot_A0A087WNR3 [cytoplasm] => L-Glutamate [endoplasmic_reticulum] + Leukotriene D4 [endoplasmic_reticulum]
   Genes: Ggt5

34. Gamma-glutamyltransferase 5 (reversible) (GGT5r_REV), EC 3.4.19.14
   L-Glutamate [endoplasmic_reticulum] + Leukotriene D4 [endoplasmic_reticulum] + 0.00155933 prot_A0A087WNR3 [cytoplasm] => Water [endoplasmic_reticulum] + Leukotriene C4 [endoplasmic_reticulum]
   Genes: Ggt5

35. Leukotriene C4 synthase (LTC4Sr_EXP_2), EC 4.4.1.20
   Reduced Glutathione [endoplasmic_reticulum] + Leukotriene A4 [endoplasmic_reticulum] + 0.058155 prot_Q9CPU4 [cytoplasm] => Leukotriene C4 [endoplasmic_reticulum]
   Genes: Mgst3

36. Leukotriene C4 synthase (LTC4Sr_EXP_3), EC 4.4.1.20
   Reduced Glutathione [endoplasmic_reticulum] + Leukotriene A4 [endoplasmic_reticulum] + 0.0316392 prot_A0A0A6YWX7 [cytoplasm] => Leukotriene C4 [endoplasmic_reticulum]
   Genes: Mgst2

37. Cytochrome P450 4B1 (P4504B1r)
   Arachidonate [endoplasmic_reticulum] + Proton [endoplasmic_reticulum] + Nicotinamide Adenine Dinucleotide Phosphate - Reduced [endoplasmic_reticulum] + Oxygen [endoplasmic_reticulum] + 7.25081 prot_P33267 [cytoplasm] => 12 Hydroxy Arachidonic Acid [endoplasmic_reticulum] + Water [endoplasmic_reticulum] + Nicotinamide Adenine Dinucleotide Phosphate [endoplasmic_reticulum]
   Genes: Cyp2f2

38. Cytochrome p450 4F12/4F2 (P4504F121r)
   Arachidonate [endoplasmic_reticulum] + Proton [endoplasmic_reticulum] + Nicotinamide Adenine Dinucleotide Phosphate - Reduced [endoplasmic_reticulum] + Oxygen [endoplasmic_reticulum] + 0.105531 prot_A0A3Q4EC89 [cytoplasm] => Water [endoplasmic_reticulum] + Nicotinamide Adenine Dinucleotide Phosphate [endoplasmic_reticulum] + W-Hydroxyl Arachidonic Acid [endoplasmic_reticulum]
   Genes: Cyp4f14

39. Cytochrome p450 4F12/4F2 (P4504F122r_EXP_1)
   Proton [endoplasmic_reticulum] + Leukotriene B4 [endoplasmic_reticulum] + Nicotinamide Adenine Dinucleotide Phosphate - Reduced [endoplasmic_reticulum] + Oxygen [endoplasmic_reticulum] + 14.641 prot_Q99N19 [cytoplasm] => Water [endoplasmic_reticulum] + W-Hydroxyl Leukotriene B4 [endoplasmic_reticulum] + Nicotinamide Adenine Dinucleotide Phosphate [endoplasmic_reticulum]
   Genes: Cyp4f13

40. Cytochrome p450 leukotriene B4 (P450LTB4r)
   W-Hydroxyl Leukotriene B4 [endoplasmic_reticulum] + Nicotinamide Adenine Dinucleotide Phosphate - Reduced [endoplasmic_reticulum] + 1.5 Oxygen [endoplasmic_reticulum] + 0.910841 prot_standard [cytoplasm] => 2 Water [endoplasmic_reticulum] + W-Carboxy Leukotriene B4 [endoplasmic_reticulum] + Nicotinamide Adenine Dinucleotide Phosphate [endoplasmic_reticulum]

41. Aldehyde Dehydrogenase (NAD+) (reversible) (RE3012R_REV_EXP_1)
   2 Proton [endoplasmic_reticulum] + W-Carboxy Leukotriene B4 [endoplasmic_reticulum] + Nicotinamide Adenine Dinucleotide - Reduced [endoplasmic_reticulum] + 1.77069 prot_B1ATI0 [cytoplasm] => 20-Oxo-Leukotriene B4 [endoplasmic_reticulum] + Water [endoplasmic_reticulum] + Nicotinamide Adenine Dinucleotide [endoplasmic_reticulum]
   Genes: Aldh3a2

42. Alcohol Dehydrogenase (reversible) (RE3011R_REV)
   20-Oxo-Leukotriene B4 [endoplasmic_reticulum] + Proton [endoplasmic_reticulum] + Nicotinamide Adenine Dinucleotide - Reduced [endoplasmic_reticulum] + 0.910841 prot_standard [cytoplasm] => W-Hydroxyl Leukotriene B4 [endoplasmic_reticulum] + Nicotinamide Adenine Dinucleotide [endoplasmic_reticulum]

43. Alcohol Dehydrogenase (RE3011R)
   W-Hydroxyl Leukotriene B4 [endoplasmic_reticulum] + Nicotinamide Adenine Dinucleotide [endoplasmic_reticulum] + 0.910841 prot_standard [cytoplasm] => 20-Oxo-Leukotriene B4 [endoplasmic_reticulum] + Proton [endoplasmic_reticulum] + Nicotinamide Adenine Dinucleotide - Reduced [endoplasmic_reticulum]

44. Aldehyde Dehydrogenase (NAD+) (RE3012R_EXP_1)
   20-Oxo-Leukotriene B4 [endoplasmic_reticulum] + Water [endoplasmic_reticulum] + Nicotinamide Adenine Dinucleotide [endoplasmic_reticulum] + 1.85351 prot_B1ATI0 [cytoplasm] => 2 Proton [endoplasmic_reticulum] + W-Carboxy Leukotriene B4 [endoplasmic_reticulum] + Nicotinamide Adenine Dinucleotide - Reduced [endoplasmic_reticulum]
   Genes: Aldh3a2

45. Aldehyde Dehydrogenase (NAD+) (reversible) (RE3012R_REV_EXP_2)
   2 Proton [endoplasmic_reticulum] + W-Carboxy Leukotriene B4 [endoplasmic_reticulum] + Nicotinamide Adenine Dinucleotide - Reduced [endoplasmic_reticulum] + 1.51236 prot_B7ZN13 [cytoplasm] => 20-Oxo-Leukotriene B4 [endoplasmic_reticulum] + Water [endoplasmic_reticulum] + Nicotinamide Adenine Dinucleotide [endoplasmic_reticulum]
   Genes: Aldh3a1

46. Aldehyde Dehydrogenase (NAD+) (RE3012R_EXP_2)
   20-Oxo-Leukotriene B4 [endoplasmic_reticulum] + Water [endoplasmic_reticulum] + Nicotinamide Adenine Dinucleotide [endoplasmic_reticulum] + 0.140444 prot_B7ZN13 [cytoplasm] => 2 Proton [endoplasmic_reticulum] + W-Carboxy Leukotriene B4 [endoplasmic_reticulum] + Nicotinamide Adenine Dinucleotide - Reduced [endoplasmic_reticulum]
   Genes: Aldh3a1

47. RE3016 (RE3016R)
   Water [endoplasmic_reticulum] + Proton [endoplasmic_reticulum] + W-Carboxy Leukotriene B4 [endoplasmic_reticulum] + 0.910841 prot_standard [cytoplasm] => 20-Trihydroxy-Leukotriene-B4 [endoplasmic_reticulum]

48. RE3016 (reversible) (RE3016R_REV)
   20-Trihydroxy-Leukotriene-B4 [endoplasmic_reticulum] + 0.910841 prot_standard [cytoplasm] => Water [endoplasmic_reticulum] + Proton [endoplasmic_reticulum] + W-Carboxy Leukotriene B4 [endoplasmic_reticulum]

49. RE3017 (RE3017R)
   20-Oxo-Leukotriene B4 [endoplasmic_reticulum] + Water [endoplasmic_reticulum] + 0.910841 prot_standard [cytoplasm] => 20-Dihydroxyleukotriene B4 [endoplasmic_reticulum]

50. Leukotriene-B4 20-Monooxygenase (RE3015R_EXP_1)
   20-Dihydroxyleukotriene B4 [endoplasmic_reticulum] + Proton [endoplasmic_reticulum] + Nicotinamide Adenine Dinucleotide Phosphate - Reduced [endoplasmic_reticulum] + Oxygen [endoplasmic_reticulum] + 86.0407 prot_Q99N16 [cytoplasm] => 20-Trihydroxy-Leukotriene-B4 [endoplasmic_reticulum] + Water [endoplasmic_reticulum] + Nicotinamide Adenine Dinucleotide Phosphate [endoplasmic_reticulum]
   Genes: Cyp4f18

51. Leukotriene-B4 20-Monooxygenase (RE3015R_EXP_2)
   20-Dihydroxyleukotriene B4 [endoplasmic_reticulum] + Proton [endoplasmic_reticulum] + Nicotinamide Adenine Dinucleotide Phosphate - Reduced [endoplasmic_reticulum] + Oxygen [endoplasmic_reticulum] + 20.1571 prot_Q99N19 [cytoplasm] => 20-Trihydroxy-Leukotriene-B4 [endoplasmic_reticulum] + Water [endoplasmic_reticulum] + Nicotinamide Adenine Dinucleotide Phosphate [endoplasmic_reticulum]
   Genes: Cyp4f13

52. Leukotriene-B4 20-Monooxygenase (RE3015R_EXP_3)
   20-Dihydroxyleukotriene B4 [endoplasmic_reticulum] + Proton [endoplasmic_reticulum] + Nicotinamide Adenine Dinucleotide Phosphate - Reduced [endoplasmic_reticulum] + Oxygen [endoplasmic_reticulum] + 0.00156207 prot_A0A494BAE0 [cytoplasm] => 20-Trihydroxy-Leukotriene-B4 [endoplasmic_reticulum] + Water [endoplasmic_reticulum] + Nicotinamide Adenine Dinucleotide Phosphate [endoplasmic_reticulum]
   Genes: Cyp4f39

53. RE3017 (reversible) (RE3017R_REV)
   20-Dihydroxyleukotriene B4 [endoplasmic_reticulum] + 0.910841 prot_standard [cytoplasm] => 20-Oxo-Leukotriene B4 [endoplasmic_reticulum] + Water [endoplasmic_reticulum]

54. Leukotriene-B4 20-Monooxygenase (RE3014R_EXP_1)
   Proton [endoplasmic_reticulum] + W-Hydroxyl Leukotriene B4 [endoplasmic_reticulum] + Nicotinamide Adenine Dinucleotide Phosphate - Reduced [endoplasmic_reticulum] + Oxygen [endoplasmic_reticulum] + 86.0407 prot_Q99N16 [cytoplasm] => 20-Dihydroxyleukotriene B4 [endoplasmic_reticulum] + Water [endoplasmic_reticulum] + Nicotinamide Adenine Dinucleotide Phosphate [endoplasmic_reticulum]
   Genes: Cyp4f18

55. Leukotriene-B4 20-Monooxygenase (RE3014R_EXP_2)
   Proton [endoplasmic_reticulum] + W-Hydroxyl Leukotriene B4 [endoplasmic_reticulum] + Nicotinamide Adenine Dinucleotide Phosphate - Reduced [endoplasmic_reticulum] + Oxygen [endoplasmic_reticulum] + 38.9534 prot_Q99N19 [cytoplasm] => 20-Dihydroxyleukotriene B4 [endoplasmic_reticulum] + Water [endoplasmic_reticulum] + Nicotinamide Adenine Dinucleotide Phosphate [endoplasmic_reticulum]
   Genes: Cyp4f13

56. Leukotriene-B4 20-Monooxygenase (RE3014R_EXP_3)
   Proton [endoplasmic_reticulum] + W-Hydroxyl Leukotriene B4 [endoplasmic_reticulum] + Nicotinamide Adenine Dinucleotide Phosphate - Reduced [endoplasmic_reticulum] + Oxygen [endoplasmic_reticulum] + 0.00562005 prot_A0A494BAE0 [cytoplasm] => 20-Dihydroxyleukotriene B4 [endoplasmic_reticulum] + Water [endoplasmic_reticulum] + Nicotinamide Adenine Dinucleotide Phosphate [endoplasmic_reticulum]
   Genes: Cyp4f39

57. Cytochrome p450 4F12/4F2 (P4504F122r_EXP_2)
   Proton [endoplasmic_reticulum] + Leukotriene B4 [endoplasmic_reticulum] + Nicotinamide Adenine Dinucleotide Phosphate - Reduced [endoplasmic_reticulum] + Oxygen [endoplasmic_reticulum] + 70.4665 prot_Q99N16 [cytoplasm] => Water [endoplasmic_reticulum] + W-Hydroxyl Leukotriene B4 [endoplasmic_reticulum] + Nicotinamide Adenine Dinucleotide Phosphate [endoplasmic_reticulum]
   Genes: Cyp4f18

58. Cytochrome p450 4F12/4F2 (P4504F122r_EXP_3)
   Proton [endoplasmic_reticulum] + Leukotriene B4 [endoplasmic_reticulum] + Nicotinamide Adenine Dinucleotide Phosphate - Reduced [endoplasmic_reticulum] + Oxygen [endoplasmic_reticulum] + 0.0780493 prot_A0A3Q4EC89 [cytoplasm] => Water [endoplasmic_reticulum] + W-Hydroxyl Leukotriene B4 [endoplasmic_reticulum] + Nicotinamide Adenine Dinucleotide Phosphate [endoplasmic_reticulum]
   Genes: Cyp4f14

59. Cytochrome p450 4F8 (P4504F81r)
   Arachidonate [endoplasmic_reticulum] + Proton [endoplasmic_reticulum] + Nicotinamide Adenine Dinucleotide Phosphate - Reduced [endoplasmic_reticulum] + Oxygen [endoplasmic_reticulum] + 11.7409 prot_Q8VCA4 [cytoplasm] => 18 Hydroxy Arachidonic Acid [endoplasmic_reticulum] + Water [endoplasmic_reticulum] + Nicotinamide Adenine Dinucleotide Phosphate [endoplasmic_reticulum]
   Genes: Cyp4f15

60. Prostaglandin G/H synthase (PGSr_EXP_1)
   Arachidonate [endoplasmic_reticulum] + Proton [endoplasmic_reticulum] + Nicotinamide Adenine Dinucleotide Phosphate - Reduced [endoplasmic_reticulum] + 2 Oxygen [endoplasmic_reticulum] + 0.00363418 prot_Q05769 [cytoplasm] => Water [endoplasmic_reticulum] + Nicotinamide Adenine Dinucleotide Phosphate [endoplasmic_reticulum] + Prostaglandin H2 [endoplasmic_reticulum]
   Genes: Ptgs2

61. Prostaglandin G/H synthase (PGSr_EXP_2)
   Arachidonate [endoplasmic_reticulum] + Proton [endoplasmic_reticulum] + Nicotinamide Adenine Dinucleotide Phosphate - Reduced [endoplasmic_reticulum] + 2 Oxygen [endoplasmic_reticulum] + 0.0036357 prot_P22437 [cytoplasm] => Water [endoplasmic_reticulum] + Nicotinamide Adenine Dinucleotide Phosphate [endoplasmic_reticulum] + Prostaglandin H2 [endoplasmic_reticulum]
   Genes: Ptgs1

62. Arachidonate 5-Lipoxygenase (RE3485C)
   Oxygen + 0.910841 prot_standard + Timnodonic Acid C20:5, N-3 => 5-Hydroperoxy-Epa  (cytoplasm)

63. RE3486 (RE3486C)
   5-Hydroperoxy-Epa + 0.910841 prot_standard => Leukotriene A5 + Water  (cytoplasm)

64. RE3486 (reversible) (RE3486C_REV)
   Leukotriene A5 + Water + 0.910841 prot_standard => 5-Hydroperoxy-Epa  (cytoplasm)

65. RE3493 (RE3493C)
   5-Hydroperoxy-Epa + 0.910841 prot_standard => (+-)-5-Hydroxy-6E,8Z,11Z,14Z,17Z-Eicosapentaenoic Acid + Water  (cytoplasm)

66. RE3493 (reversible) (RE3493C_REV)
   (+-)-5-Hydroxy-6E,8Z,11Z,14Z,17Z-Eicosapentaenoic Acid + Water + 0.910841 prot_standard => 5-Hydroperoxy-Epa  (cytoplasm)

67. Leukotriene-A4 Hydrolase (RE3491C)
   Leukotriene A5 + Water + 0.910841 prot_standard => Leukotriene B5  (cytoplasm)

68. Leukotriene-A4 Hydrolase (reversible) (RE3491C_REV)
   Leukotriene B5 + 0.910841 prot_standard => Leukotriene A5 + Water  (cytoplasm)

69. Prostaglandin-Endoperoxide Synthase (RE3488C)
   Oxygen + 0.910841 prot_standard + Timnodonic Acid C20:5, N-3 => 15(S)-Hydroperoxy-Epe  (cytoplasm)

70. Prostaglandin-Endoperoxide Synthase (RE3488R_EXP_1)
   Oxygen [endoplasmic_reticulum] + 0.0036357 prot_P22437 [cytoplasm] + Timnodonic Acid C20:5, N-3 [endoplasmic_reticulum] => 15(S)-Hydroperoxy-Epe [endoplasmic_reticulum]
   Genes: Ptgs1

71. Prostaglandin-Endoperoxide Synthase (RE3488R_EXP_2)
   Oxygen [endoplasmic_reticulum] + 0.00363418 prot_Q05769 [cytoplasm] + Timnodonic Acid C20:5, N-3 [endoplasmic_reticulum] => 15(S)-Hydroperoxy-Epe [endoplasmic_reticulum]
   Genes: Ptgs2

72. Formation of 15-Keto-Prostaglandin F2A (15KPROSTGF2c)
   Nicotinamide Adenine Dinucleotide + Prostaglandin F2Alpha + 0.162117 prot_Q8VCC1 => 15-Keto-Prostaglandin F2A + Proton + Nicotinamide Adenine Dinucleotide - Reduced  (cytoplasm)
   Genes: Hpgd

73. Formation of 15-Keto-Prostaglandin F2A (reversible) (15KPROSTGF2c_REV)
   15-Keto-Prostaglandin F2A + Proton + Nicotinamide Adenine Dinucleotide - Reduced + 0.162117 prot_Q8VCC1 => Nicotinamide Adenine Dinucleotide + Prostaglandin F2Alpha  (cytoplasm)
   Genes: Hpgd

74. HMR 1325 (HMR_1325)
   Nicotinamide Adenine Dinucleotide + Prostaglandin F2Alpha + 1.34116 prot_Q8K023 => Proton + Nicotinamide Adenine Dinucleotide - Reduced + Prostaglandin H2  (cytoplasm)
   Genes: Akr1c18

75. Prostaglandin-H2 D-isomerase [Precursor] (PGDI_EXP_1), EC 5.3.99.2
   Prostaglandin H2 + 2.21654 prot_O09114 => Prostaglandin D2  (cytoplasm)
   Genes: Ptgds

76. (5Z, 13E)- (15S)-9Alpha, 11Alpha, 15-Trihydroxyprosta-5, 13-Dienoate:NADP+ 11-Oxidoreductase (HMR_1329)
   Proton + Nicotinamide Adenine Dinucleotide Phosphate - Reduced + Prostaglandin D2 + 1.34116 prot_Q8K023 => Nicotinamide Adenine Dinucleotide Phosphate + Prostaglandin F2Alpha  (cytoplasm)
   Genes: Akr1c18

77. (5Z, 13E)- (15S)-9Alpha, 11Alpha, 15-Trihydroxyprosta-5, 13-Dienoate:NADP+ 11-Oxidoreductase (reversible) (HMR_1329_REV)
   Nicotinamide Adenine Dinucleotide Phosphate + Prostaglandin F2Alpha + 1.34116 prot_Q8K023 => Proton + Nicotinamide Adenine Dinucleotide Phosphate - Reduced + Prostaglandin D2  (cytoplasm)
   Genes: Akr1c18

78. HMR 1332 (reversible) (HMR_1332_REV)
   Prostaglandin D2 + 0.910841 prot_standard => Prostaglandin J2 + Water  (cytoplasm)

79. HMR 1332 (HMR_1332)
   Prostaglandin J2 + Water + 0.910841 prot_standard => Prostaglandin D2  (cytoplasm)

80. Prostaglandin-H2 D-isomerase [Precursor] (reversible) (PGDI_REV_EXP_1), EC 5.3.99.2
   Prostaglandin D2 + 6.15965 prot_O09114 => Prostaglandin H2  (cytoplasm)
   Genes: Ptgds

81. Prostaglandin-H2 D-isomerase [Precursor] (PGDI_EXP_2), EC 5.3.99.2
   Prostaglandin H2 + 2.44392 prot_Q9JHF7 => Prostaglandin D2  (cytoplasm)
   Genes: Hpgds

82. Prostaglandin-H2 D-isomerase [Precursor] (reversible) (PGDI_REV_EXP_2), EC 5.3.99.2
   Prostaglandin D2 + 0.00282237 prot_Q9JHF7 => Prostaglandin H2  (cytoplasm)
   Genes: Hpgds

83. Prostaglandin E synthase (PGESc_EXP_1), EC 5.3.99.3
   Prostaglandin H2 + 0.104006 prot_Q9R0Q7 => Prostaglandin E2  (cytoplasm)
   Genes: Ptges3

84. Carbonyl reductase [NADPH] 1 (CBR2), EC 1.1.1.189
   Proton + Nicotinamide Adenine Dinucleotide Phosphate - Reduced + Prostaglandin E2 + 0.340456 prot_B2RXY7 => Nicotinamide Adenine Dinucleotide Phosphate + Prostaglandin F2Alpha  (cytoplasm)
   Genes: Cbr1

85. Prostaglandin-F Synthase (RE2799C)
   Nicotinamide Adenine Dinucleotide Phosphate + Prostaglandin F2Alpha + 0.910841 prot_standard => Proton + Nicotinamide Adenine Dinucleotide Phosphate - Reduced + Prostaglandin H2  (cytoplasm)

86. Prostaglandin E synthase (PGESc_EXP_2), EC 5.3.99.3
   Prostaglandin H2 + 0.00289291 prot_A0A0A6YWP8 => Prostaglandin E2  (cytoplasm)
   Genes: Ptges2

87. HMR 1321 (reversible) (HMR_1321_REV_EXP_1)
   Prostaglandin E2 + 0.110315 prot_J3QMX0 => Prostaglandin-A2 + Water  (cytoplasm)
   Genes: Rpp14

88. HMR 1321 (HMR_1321_EXP_1)
   Prostaglandin-A2 + Water + 0.519315 prot_J3QMX0 => Prostaglandin E2  (cytoplasm)
   Genes: Rpp14

89. HMR 1321 (reversible) (HMR_1321_REV_EXP_2)
   Prostaglandin E2 + 0.0487144 prot_Q6W3E0 => Prostaglandin-A2 + Water  (cytoplasm)
   Genes: Scarf2

90. HMR 1321 (HMR_1321_EXP_2)
   Prostaglandin-A2 + Water + 0.475554 prot_Q6W3E0 => Prostaglandin E2  (cytoplasm)
   Genes: Scarf2

91. RE2069 (RE2069C)
   Prostaglandin E2 + 0.910841 prot_standard => Prostaglandin-B2 + Water  (cytoplasm)

92. RE2069 (reversible) (RE2069C_REV)
   Prostaglandin-B2 + Water + 0.910841 prot_standard => Prostaglandin E2  (cytoplasm)

93. Prostaglandin-A1 Delta-Isomerase (reversible) (RE3567C_REV)
   Prostaglandin-B2 + 0.910841 prot_standard => Prostaglandin-C2  (cytoplasm)

94. RE3566 (reversible) (RE3566C_REV)
   Prostaglandin-C2 + 0.910841 prot_standard => Prostaglandin-A2  (cytoplasm)

95. RE3566 (RE3566C)
   Prostaglandin-A2 + 0.910841 prot_standard => Prostaglandin-C2  (cytoplasm)

96. Prostaglandin-A1 Delta-Isomerase (RE3567C)
   Prostaglandin-C2 + 0.910841 prot_standard => Prostaglandin-B2  (cytoplasm)

97. Prostaglandin E synthase (PGESc_EXP_3), EC 5.3.99.3
   Prostaglandin H2 + 0.0963278 prot_Q3UDM3 => Prostaglandin E2  (cytoplasm)
   Genes: Ptges